4_gapfilling_aucome (AuReMe/MeneVal): superpathway of (Kdo)2-lipid A biosynthesis
Organism: an organism or community that the file does not name
4 reactions and 3 genes.

1. Lipid A biosynthesis lauroyl acyltransferase
   a dodecanoyl-[acp] + α-Kdo-(2->4)-α-Kdo-(2->6)-lipid IVA (E. coli) → α-Kdo-(2->4)-α-Kdo-(2->6)-(lauroyl)-lipid IVA (E. coli) + a soluble [acyl-carrier protein]  (cytosol)
   Genes: c1320

2. Lipid A biosynthesis (KDO)2-(lauroyl)-lipid IVA acyltransferase
   a myristoyl-[acp] + α-Kdo-(2->4)-α-Kdo-(2->6)-(lauroyl)-lipid IVA (E. coli) → α-D-Kdo-(2→4)-α-D-Kdo-(2→6)-lipid A (E. coli) + a soluble [acyl-carrier protein]  (cytosol)
   Genes: c2269

3. palmitoleoyl ACP-dependent acyltransferase
   a palmitoleoyl-[acp] + α-Kdo-(2->4)-α-Kdo-(2->6)-lipid IVA (E. coli) → Kdo2-(palmitoleoyl)-lipid IVA + a soluble [acyl-carrier protein]  (cytosol)
   Genes: c2915

4. Lipid A biosynthesis (KDO)2-(lauroyl)-lipid IVA acyltransferase
   a myristoyl-[acp] + Kdo2-(palmitoleoyl)-lipid IVA → (Kdo)2-lipid A, cold adapted + a soluble [acyl-carrier protein]  (cytosol)
   Genes: c2269

Genes: c1320, c2269, c2915